A KEGG organism pathway
Organism: Calothrix sp. 336/3 (Prokaryotes > Bacteria > Cyanobacteriota > Calothrix)
Genes are placed on KEGG's reference pathway by orthology. The organism may not use every step.

Reactions
Stearoyl-CoA => Oleoyl-CoA. Stearoyl-CoA + 2 Ferrocytochrome b5 + Oxygen + 2 H+ <=> Oleoyl-CoA + 2 Ferricytochrome b5 + 2 H2O (R02222, EC 1.14.19.1). Catalysed by stearoyl-CoA desaturase (Delta-9 desaturase): IJ00_03060.
Palmitoyl-CoA => Palmitoleoyl-CoA. Palmitoyl-CoA + 2 Ferrocytochrome b5 + Oxygen + 2 H+ <=> Palmitoleoyl-CoA + 2 Ferricytochrome b5 + 2 H2O (R12173, EC 1.14.19.1). Catalysed by stearoyl-CoA desaturase (Delta-9 desaturase): IJ00_03060.

Name of this pathway: Biosynthesis of unsaturated fatty acids - Calothrix sp. 336/3
KEGG pathway calh01040
Class: Metabolism > Lipid metabolism
